One subsystem of MAG9 (Sahak212/metabolic_models), a genome-scale metabolic model of an organism or community that the file does not name: 4 reactions and 4 genes.

reaction | equation | compartment | EC | gene rule | PMID
fumarate reductase | Fumarate + Menaquinol 8 -> Succinate + Menaquinone 8 | cytosol | 1.3.5.1 | contig_24_pilon_pilon_145007_143460 and (scaffold_413_pilon_pilon_63797_62124 or scaffold_413_pilon_pilon_58737_57265 or scaffold_413_pilon_pilon_56600_55116) | -
succinate dehydrogenase (menaquinol 7:0 proton) | Fumarate [cytosol] + mql7 [extracellular space] <-> Succinate [cytosol] + Menaquinone 7 [extracellular space] | several | 1.3.5.1 | contig_24_pilon_pilon_145007_143460 and (scaffold_413_pilon_pilon_63797_62124 or scaffold_413_pilon_pilon_58737_57265 or scaffold_413_pilon_pilon_56600_55116) | -
fumarate reductase | Fumarate + 2-Demethylmenaquinol 8 -> Succinate + 2-Demethylmenaquinone 8 | cytosol | 1.3.5.1 | contig_24_pilon_pilon_145007_143460 and (scaffold_413_pilon_pilon_63797_62124 or scaffold_413_pilon_pilon_58737_57265 or scaffold_413_pilon_pilon_56600_55116) | -
succinate dehydrogenase (methylmenaquinol 7: 0proton) | Fumarate [cytosol] + methymenaquinol 7 [extracellular space] -> Succinate [cytosol] + methylmenaquinone 7 [extracellular space] | several | 1.3.5.1 | contig_24_pilon_pilon_145007_143460 and (scaffold_413_pilon_pilon_63797_62124 or scaffold_413_pilon_pilon_58737_57265 or scaffold_413_pilon_pilon_56600_55116) | -

Subsystem: PWY-8086-GS